Beta oxidation of unsaturated fatty acids (n-9) (peroxisomal) in Homo sapiens
Subsystem of human (SysBioChalmers/EnzymeConstrained_humanModels), a genome-scale metabolic model of Homo sapiens. It holds 38 reactions and 8 genes.

1. Acyl Coenzyme A Oxidase (HMR_3326), EC 1.3.3.6
   hexacosenoyl-CoA + O2 → H2O2 + trans,cis-2,17-hexacosadienoyl-CoA  (peroxisome)
   Genes: (ACOX3) or (ACOX1)

2. Enoyl Coenzyme A Hydratase (HMR_3327), EC 4.2.1.17
   H2O + trans,cis-2,17-hexacosadienoyl-CoA → 3(S)-hydroxy-hexacosenoyl-CoA  (peroxisome)
   Genes: EHHADH

3. 3-Hydroxyacyl Coenzyme A Dehydrogenase (HMR_3328), EC 1.1.1.35, 1.1.1.211
   3(S)-hydroxy-hexacosenoyl-CoA + NAD+ → 3-oxo-hexacosenoyl-CoA + H+ + NADH  (peroxisome)
   Genes: (EHHADH) or (HSD17B4)

4. Acetyl Coenzyme A C-Acyltransferase (HMR_3329), EC 2.3.1.16
   3-oxo-hexacosenoyl-CoA + CoA → (15Z)-tetracosenoyl-CoA + acetyl-CoA  (peroxisome)
   Genes: (ACAA1) or (MYO5B)

5. Acyl Coenzyme A Oxidase (HMR_3330), EC 1.3.3.6
   (15Z)-tetracosenoyl-CoA + O2 → H2O2 + trans,cis-2,15-tetracosadienoyl-CoA  (peroxisome)
   Genes: (ACOX3) or (ACOX1)

6. Enoyl Coenzyme A Hydratase (HMR_3331), EC 4.2.1.17
   H2O + trans,cis-2,15-tetracosadienoyl-CoA → 3(S)-hydroxy-cis-15-tetracosaenoyl-CoA  (peroxisome)
   Genes: EHHADH

7. 3-Hydroxyacyl Coenzyme A Dehydrogenase (HMR_3332), EC 1.1.1.35, 1.1.1.211
   3(S)-hydroxy-cis-15-tetracosaenoyl-CoA + NAD+ → 3-oxo-cis-15-tetracosaenoyl-CoA + H+ + NADH  (peroxisome)
   Genes: (EHHADH) or (HSD17B4)

8. Acetyl Coenzyme A C-Acyltransferase (HMR_3333), EC 2.3.1.16
   3-oxo-cis-15-tetracosaenoyl-CoA + CoA → (13Z)-docosenoyl-CoA + acetyl-CoA  (peroxisome)
   Genes: (ACAA1) or (MYO5B)

9. Acyl Coenzyme A Oxidase (HMR_3334), EC 1.3.3.6
   (13Z)-docosenoyl-CoA + O2 → H2O2 + trans,cis-2,13-docosadienoyl-CoA  (peroxisome)
   Genes: (ACOX3) or (ACOX1)

10. Enoyl Coenzyme A Hydratase (HMR_3335), EC 4.2.1.17
   H2O + trans,cis-2,13-docosadienoyl-CoA → 3(S)-hydroxy-13-cis-docosenoyl-CoA  (peroxisome)
   Genes: EHHADH

11. 3-Hydroxyacyl Coenzyme A Dehydrogenase (HMR_3336), EC 1.1.1.35, 1.1.1.211
   3(S)-hydroxy-13-cis-docosenoyl-CoA + NAD+ → 3-oxo-13cis-docosenoyl-CoA + H+ + NADH  (peroxisome)
   Genes: (EHHADH) or (HSD17B4)

12. Acetyl Coenzyme A C-Acyltransferase (HMR_3337), EC 2.3.1.16
   3-oxo-13cis-docosenoyl-CoA + CoA → (11Z)-eicosenoyl-CoA + acetyl-CoA  (peroxisome)
   Genes: (ACAA1) or (MYO5B)

13. Acyl Coenzyme A Oxidase (HMR_3338), EC 1.3.3.6
   (11Z)-eicosenoyl-CoA + O2 → H2O2 + trans,cis-2,11-eicosadienoyl-CoA  (peroxisome)
   Genes: (ACOX3) or (ACOX1)

14. Enoyl Coenzyme A Hydratase (HMR_3339), EC 4.2.1.17
   H2O + trans,cis-2,11-eicosadienoyl-CoA → 3(S)-hydroxy-11-cis-eicosenoyl-CoA  (peroxisome)
   Genes: EHHADH

15. 3-Hydroxyacyl Coenzyme A Dehydrogenase (HMR_3340), EC 1.1.1.35, 1.1.1.211
   3(S)-hydroxy-11-cis-eicosenoyl-CoA + NAD+ → 3-oxo-11-cis-eicosenoyl-CoA + H+ + NADH  (peroxisome)
   Genes: (EHHADH) or (HSD17B4)

16. Acetyl Coenzyme A C-Acyltransferase (HMR_3341), EC 2.3.1.16
   3-oxo-11-cis-eicosenoyl-CoA + CoA → acetyl-CoA + oleoyl-CoA  (peroxisome)
   Genes: (ACAA1) or (MYO5B)

17. Acyl Coenzyme A Oxidase (HMR_3342), EC 1.3.3.6
   O2 + oleoyl-CoA → H2O2 + trans,cis-octadeca-2,9-dienoyl-CoA  (peroxisome)
   Genes: (ACOX3) or (ACOX1)

18. Enoyl Coenzyme A Hydratase (HMR_3343), EC 4.2.1.17
   H2O + trans,cis-octadeca-2,9-dienoyl-CoA → (S)-3-hydroxyoleyleoyl-CoA  (peroxisome)
   Genes: EHHADH

19. 3-Hydroxyacyl Coenzyme A Dehydrogenase (HMR_3344), EC 1.1.1.35, 1.1.1.211
   (S)-3-hydroxyoleyleoyl-CoA + NAD+ → 3-oxooleoyl-CoA + H+ + NADH  (peroxisome)
   Genes: (EHHADH) or (HSD17B4)

20. Acetyl Coenzyme A C-Acyltransferase (HMR_3345), EC 2.3.1.16
   3-oxooleoyl-CoA + CoA → 7-hexadecenoyl-CoA + acetyl-CoA  (peroxisome)
   Genes: (ACAA1) or (MYO5B)

21. Acyl Coenzyme A Oxidase (HMR_3346), EC 1.3.3.6
   7-hexadecenoyl-CoA + O2 → H2O2 + trans,cis-hexadeca-2,7-dienoyl-CoA  (peroxisome)
   Genes: (ACOX3) or (ACOX1)

22. Enoyl Coenzyme A Hydratase (HMR_3347), EC 4.2.1.17
   H2O + trans,cis-hexadeca-2,7-dienoyl-CoA → (S)-3-hydroxy-7-hexadecenoyl-CoA  (peroxisome)
   Genes: EHHADH

23. 3-Hydroxyacyl Coenzyme A Dehydrogenase (HMR_3348), EC 1.1.1.35, 1.1.1.211
   (S)-3-hydroxy-7-hexadecenoyl-CoA + NAD+ → 3-oxo-7-hexadecenoyl-CoA + H+ + NADH  (peroxisome)
   Genes: (EHHADH) or (HSD17B4)

24. Acetyl Coenzyme A C-Acyltransferase (HMR_3349), EC 2.3.1.16
   3-oxo-7-hexadecenoyl-CoA + CoA → 5-tetradecenoyl-CoA + acetyl-CoA  (peroxisome)
   Genes: (ACAA1) or (MYO5B)

25. Acyl Coenzyme A Oxidase (HMR_3350), EC 1.3.3.6
   5-tetradecenoyl-CoA + O2 → H2O2 + trans,cis-myristo-2,5-dienoyl-CoA  (peroxisome)
   Genes: (ACOX3) or (ACOX1)

26. Enoyl Coenzyme A Hydratase (HMR_3351), EC 4.2.1.17
   H2O + trans,cis-myristo-2,5-dienoyl-CoA → cis-(3S)-hydroxytetradec-5-enoyl-CoA  (peroxisome)
   Genes: EHHADH

27. 3-Hydroxyacyl Coenzyme A Dehydrogenase (HMR_3352), EC 1.1.1.35, 1.1.1.211
   cis-(3S)-hydroxytetradec-5-enoyl-CoA + NAD+ → 3-oxomyrist-5-enoyl-CoA + H+ + NADH  (peroxisome)
   Genes: (EHHADH) or (HSD17B4)

28. Acetyl Coenzyme A C-Acyltransferase (HMR_3353), EC 2.3.1.16
   3-oxomyrist-5-enoyl-CoA + CoA → (3Z)-dodecenoyl-CoA + acetyl-CoA  (peroxisome)
   Genes: (ACAA1) or (MYO5B)

29. HMR_3355, EC 5.3.3.8
   (2E)-dodecenoyl-CoA ⇌ (3Z)-dodecenoyl-CoA  (peroxisome)
   Genes: (EHHADH) or (ECI1) or (ECI2)

30. HMR_3364, EC 1.3.3.6
   O2 + palmitoleoyl-CoA → H2O2 + trans,cis-hexadeca-2,9-dienoyl-CoA  (peroxisome)
   Genes: (ACOX3) or (ACOX1)

31. HMR_3365, EC 4.2.1.17
   H2O + trans,cis-hexadeca-2,9-dienoyl-CoA → (S)-3-hydroxypalmitoleoyl-CoA  (peroxisome)
   Genes: EHHADH

32. HMR_3367, EC 1.1.1.35, 1.1.1.211
   (S)-3-hydroxypalmitoleoyl-CoA + NAD+ → 3-oxopalmitoleoyl-CoA + H+ + NADH  (peroxisome)
   Genes: (EHHADH) or (HSD17B4)

33. HMR_3368, EC 2.3.1.16
   3-oxopalmitoleoyl-CoA + CoA → (7Z)-tetradecenoyl-CoA + acetyl-CoA  (peroxisome)
   Genes: (ACAA1) or (MYO5B)

34. HMR_3369, EC 1.3.3.6
   (7Z)-tetradecenoyl-CoA + O2 → H2O2 + trans,cis-myristo-2,7-dienoyl-CoA  (peroxisome)
   Genes: (ACOX3) or (ACOX1)

35. HMR_3370, EC 4.2.1.17
   H2O + trans,cis-myristo-2,7-dienoyl-CoA → cis-(3S)-hydroxytetradec-7-enoyl-CoA  (peroxisome)
   Genes: EHHADH

36. HMR_3372, EC 1.1.1.35, 1.1.1.211
   cis-(3S)-hydroxytetradec-7-enoyl-CoA + NAD+ → 3-oxomyrist-7-enoyl-CoA + H+ + NADH  (peroxisome)
   Genes: (EHHADH) or (HSD17B4)

37. HMR_3373, EC 2.3.1.16
   3-oxomyrist-7-enoyl-CoA + CoA → (5Z)-dodecenoyl-CoA + acetyl-CoA  (peroxisome)
   Genes: (ACAA1) or (MYO5B)

38. HMR_3375, EC 5.3.3.8
   (2E)-dodecenoyl-CoA ⇌ (5Z)-dodecenoyl-CoA  (peroxisome)
   Genes: (EHHADH) or (ECI1) or (ECI2)